One subsystem of pruned_model (marichards/methanococcus), a genome-scale metabolic model of an organism or community that the file does not name: 5 reactions and 5 genes.
The model file names no subsystems; reactions are grouped by the subsystem or pathway that their identifiers have in BiGG, VMH, KEGG or MetaCyc, so a group may be only a fragment of its pathway.

1. glutathione:NADP+ oxidoreductase, EC 1.6.4.2, 1.8.1.7
   H + NADPH + Oxidized_glutathione -> NADP + 2 GSH  (cytosol)
   Genes: fig|267377.1.peg.1332

2. glutathione hydralase (periplasmic), EC 2.3.2.2, 3.4.19.13
   H2O + GSH -> L-Glutamate + Cys-Gly  (cytosol)
   Genes: unknown gene

3. membrane alanyl aminopeptidase, EC 3.4.11.1, 3.4.11.2, 3.4.11.23
   H2O + Cys-Gly <-> Glycine + L-Cysteine  (cytosol)
   Genes: fig|267377.1.peg.1204 or fig|267377.1.peg.1444

4. gamma-L-Glutamyl-L-cysteine:glycine ligase (ADP-forming), EC 6.3.2.3
   ATP + Glycine + gamma-Glutamylcysteine -> H + Phosphate + ADP + GSH  (cytosol)
   Genes: fig|267377.1.peg.1600

5. L-Glutamate:L-cysteine gamma-ligase (ADP-forming), EC 6.3.2.2
   ATP + L-Glutamate + L-Cysteine -> H + Phosphate + ADP + gamma-Glutamylcysteine  (cytosol)
   Genes: fig|267377.1.peg.437

Genes: fig|267377.1.peg.1204, fig|267377.1.peg.1444, fig|267377.1.peg.1332, fig|267377.1.peg.1600, fig|267377.1.peg.437

Subsystem: Glutathione metabolism